One subsystem of halo_metacycmodel_80 (Halo-GEM), a genome-scale metabolic model of an organism that the file does not name: 4 reactions and 4 genes.

reaction | equation | compartment | EC | gene rule | PMID
alanine aminotransferase;alanine:2-oxoglutarate aminotransferase;alanine transaminase;glutamatemdashpyruvate aminotransferase;L-alanine:2-oxoglutarate aminotransferase | 2-oxoglutarate + L-alanine ⇌ L-glutamate + pyruvate | system | 2.6.1.2 | g3101 | -
malate dehydrogenase (oxaloacetate-decarboxylating) (NADP+) | (S)-malate + NADP+ → CO2 + NADPH + pyruvate | system | 1.1.1.40 | g1183 | -
phosphoenolpyruvate carboxykinase (ATP) | ATP + oxaloacetate → ADP + CO2 + phosphoenolpyruvate | system | 4.1.1.49 | g0618 | -
phosphoenolpyruvate carboxylase | hydrogencarbonate + phosphoenolpyruvate → oxaloacetate + phosphate | system | 4.1.1.31 | g0270 | -

Genes: g3101, g0618, g0270, g1183

Subsystem: C4 photosynthetic carbon assimilation cycle, PEPCK type